Enterococcus faecalis (RamanLab/Metabolic-Modelling-of-the-ISS-Microbiome): Methane metabolism
Organism: Enterococcus faecalis
4 reactions and 3 genes.
The model file names no subsystems; reactions are grouped by the subsystem or pathway that their identifiers have in BiGG, VMH, KEGG or MetaCyc, so a group may be only a fragment of its pathway.

reaction | equation | compartment | EC | gene rule | PMID
rxn04791_c0: S-(hydroxymethyl)glutathione synthase | GSH + Formaldehyde <=> S-(Hydroxymethyl)glutathione | cytosol | 4.4.1.22 | - | -
rxn00545_c0: ATP:D-fructose-6-phosphate 1-phosphotransferase | ATP + D-fructose-6-phosphate => ADP + H+ + D-fructose-1,6-bisphosphate | cytosol | 2.7.1.11 | EA81_RS03170 | -
rxn00549_c0: D-Fructose-1,6-bisphosphate 1-phosphohydrolase | H2O + D-fructose-1,6-bisphosphate => Phosphate + D-fructose-6-phosphate | cytosol | 3.1.3.11 | EA81_RS05540 | -
rxn00786_c0: D-fructose-1,6-bisphosphate D-glyceraldehyde-3-phosphate-lyase (glycerone-phosphate-forming) | D-fructose-1,6-bisphosphate <=> Glycerone-phosphate + Glyceraldehyde3-phosphate | cytosol | 4.1.2.13 | EA81_RS04145 | -

Genes: EA81_RS03170, EA81_RS05540, EA81_RS04145